Ubiquinone and other terpenoid-quinone biosynthesis in Alistipes shahii WAL 8301
Subsystem of Path2Models BMID000000142079, a genome-scale metabolic model of Alistipes shahii WAL 8301. It holds 5 reactions and 2 genes.
The model assigns no subsystems; reactions are grouped by the KEGG pathway of their KEGG reaction, so a group may be only a fragment of its pathway. Arrows are two-way because the pipeline did not curate directions.

- H(+) + Phylloquinone + S-adenosyl-L-homocysteine <=> S-adenosyl-L-methionine + demethylphylloquinone in the intracellular. R06859 (EC 2.1.1.163), encoded by AL1_18200. KEGG R06859.
- H(+) + S-adenosyl-L-homocysteine + Menaquinone <=> S-adenosyl-L-methionine + 2-Demethylmenaquinone in the intracellular. S-adenosyl-L-methione:demethylmenaquinone methyltransferase (EC 2.1.1.163), encoded by AL1_18200. KEGG R04993.
- S-adenosyl-L-homocysteine + 2-Polyprenyl-3-methyl-6-methoxy-1,4-benzoquinone <=> S-adenosyl-L-methionine + 2-Polyprenyl-6-methoxy-1,4-benzoquinone in the intracellular. R08774 (EC 2.1.1.201), encoded by AL1_18200. KEGG R08774.
- H(+) + S-adenosyl-L-homocysteine + 2-Octaprenyl-3-methyl-6-methoxy-1,4-benzoquinone <=> S-adenosyl-L-methionine + 6-methoxy-2-octaprenyl-1,4-benzoquinone in the intracellular. methyltransferase (EC 2.1.1.163, 2.1.1.201), encoded by AL1_18200. KEGG R04990.
- 2-oxoglutarate + L-tyrosine zwitterion <=> 3-(4-hydroxyphenyl)pyruvate + L-glutamate in the intracellular. L-tyrosine:2-oxoglutarate aminotransferase (EC 2.6.1.1, 2.6.1.5, 2.6.1.57, 2.6.1.9), encoded by AL1_26810. KEGG R00734.